E3R11 (sirno/niche_expansion_data): Folate Metabolism
Organism: an organism or community that the file does not name
11 reactions and 14 genes.
The model file names no subsystems; reactions are grouped by the subsystem or pathway that their identifiers have in BiGG, VMH, KEGG or MetaCyc, so a group may be only a fragment of its pathway.

1. Alkaline phosphatase  Dihydroneopterin (AKP1), EC 3.1.3.1
   2-Amino-4-hydroxy-6-(erythro-1,2,3-trihydroxypropyl)dihydropteridine triphosphate + 3 H2O → Dihydroneopterin + 2 H+ + 3 Phosphate  (cytosol)
   Genes: SEED_fig_6666666_304704_peg_3631

2. Folate reductase (FOLR2), EC 1.5.1.3
   NADPH + Folate → 7,8-Dihydrofolate + NADP+  (cytosol)
   Genes: SEED_fig_6666666_304704_peg_1504

3. Glycolaldehyde dehydrogenase (GCALDD), EC 1.2.1.21
   Glycolaldehyde + H2O + NAD+ → Glycolate + 2 H+ + NADH  (cytosol)
   Genes: SEED_fig_6666666_304704_peg_3311

4. Aminomethyltransferase (FOMETRi), EC 2.1.2.10
   5-Formyltetrahydrofolate + H+ → H2O + 5,10-Methenyltetrahydrofolate  (cytosol)
   Genes: SEED_fig_6666666_304704_peg_4419

5. Methenyltetrahydrofolate cyclohydrolase (MTHFC), EC 3.5.4.9
   H2O + 5,10-Methenyltetrahydrofolate ⇌ 10-Formyltetrahydrofolate + H+  (cytosol)
   Genes: SEED_fig_6666666_304704_peg_2692

6. Formyltetrahydrofolate deformylase (FTHFD), EC 3.5.1.10
   10-Formyltetrahydrofolate + H2O → Formate + H+ + 5,6,7,8-Tetrahydrofolate  (cytosol)
   Genes: SEED_fig_6666666_304704_peg_2699 or SEED_fig_6666666_304704_peg_2738

7. Glycine Cleavage System (GLYCL), EC 2.1.2.10
   Glycine + NAD+ + 5,6,7,8-Tetrahydrofolate → CO2 + 5,10-Methylenetetrahydrofolate + NADH + Ammonium  (cytosol)
   Genes: SEED_fig_6666666_304704_peg_1052 or SEED_fig_6666666_304704_peg_2045 or (SEED_fig_6666666_304704_peg_1048 and SEED_fig_6666666_304704_peg_1052) or (SEED_fig_6666666_304704_peg_1051 and SEED_fig_6666666_304704_peg_1052) or (SEED_fig_6666666_304704_peg_1051 and SEED_fig_6666666_304704_peg_1052 and SEED_fig_6666666_304704_peg_4187)

8. Methylenetetrahydrofolate dehydrogenase (NADP) (MTHFD), EC 1.5.1.5
   5,10-Methylenetetrahydrofolate + NADP+ ⇌ 5,10-Methenyltetrahydrofolate + NADPH  (cytosol)
   Genes: SEED_fig_6666666_304704_peg_2692

9. Tetrahydrofolate aminomethyltransferase (THFAT), EC 2.1.2.10
   H2O + 5,10-Methenyltetrahydrofolate → 5-Formyltetrahydrofolate + H+  (cytosol)
   Genes: SEED_fig_6666666_304704_peg_249

10. 5,10-methylenetetrahydrofolate reductase (NADH) (MTHFR2), EC 1.5.1.20
   2 H+ + 5,10-Methylenetetrahydrofolate + NADH → 5-Methyltetrahydrofolate + NAD+  (cytosol)
   Genes: SEED_fig_6666666_304704_peg_2015

11. 5,10-methylenetetrahydrofolate reductase (NADH) (MTHFR2_1), EC 1.5.1.20
   H+ + 5,10-Methylenetetrahydrofolate + NADH → 5-Methyltetrahydrofolate + NAD+  (cytosol)
   Genes: SEED_fig_6666666_304704_peg_2015

Genes: SEED_fig_6666666_304704_peg_3631, SEED_fig_6666666_304704_peg_1504, SEED_fig_6666666_304704_peg_4419, SEED_fig_6666666_304704_peg_2699, SEED_fig_6666666_304704_peg_2738, SEED_fig_6666666_304704_peg_3311, SEED_fig_6666666_304704_peg_1052, SEED_fig_6666666_304704_peg_2045, SEED_fig_6666666_304704_peg_1048, SEED_fig_6666666_304704_peg_1051, SEED_fig_6666666_304704_peg_4187, SEED_fig_6666666_304704_peg_2692, SEED_fig_6666666_304704_peg_2015, SEED_fig_6666666_304704_peg_249